One subsystem of SRR9275126.asm1 (Gibbons-Lab/2021_microbiome_course_data), a genome-scale metabolic model of an organism or community that the file does not name: 11 reactions and 8 genes.
The model file names no subsystems; reactions are grouped by the subsystem or pathway that their identifiers have in BiGG, VMH, KEGG or MetaCyc, so a group may be only a fragment of its pathway.

reaction | equation | compartment | EC | gene rule | PMID
Murein D,D-carboxypeptidase (murein5p3p) (periplasm) | H2O + Two linked disacharide pentapeptide and tripeptide murein units (uncrosslinked, middle of chain) => D-Alanine + Two linked disacharide tetrapeptide and tripeptide murein units (uncrosslinked, middle of chain) | periplasm | 3.4.16.4 | k141_19_51 | -
Murein polymerizing transglycosylase | 2 Undecaprenyl-diphospho-N-acetylmuramoyl-(N-acetylglucosamine)-L-ala-D-glu-meso-2,6-diaminopimeloyl-D-ala-D-ala [cytosol] => 2 H+ [cytosol] + Two linked disacharide pentapeptide murein units (uncrosslinked, middle of chain) [periplasm] + 2 Undecaprenyl diphosphate [cytosol] | several | - | k141_111_265 or k141_29_138 or k141_55_209 or k141_66_16 or (k141_111_265 and k141_29_138) or (k141_111_265 and k141_55_209) or (k141_111_265 and k141_66_16) | -
Murein crosslinking transpeptidase 1A:(A2pm->D-ala) (periplasm) | Two linked disacharide pentapeptide murein units (uncrosslinked, middle of chain) => D-Alanine + Two disacharide linked murein units, pentapeptide crosslinked tetrapeptide (A2pm->D-ala) (middle of chain) | periplasm | - | k141_111_260 or k141_131_9 or k141_55_209 or k141_66_16 or (k141_131_9 and k141_55_209) or (k141_131_9 and k141_66_16) | -
Murein D,D-carboxypeptidase (murein5px4p) (periplasm) | H2O + Two disacharide linked murein units, pentapeptide crosslinked tetrapeptide (A2pm->D-ala) (middle of chain) => D-Alanine + Two disacharide linked murein units, tetrapeptide corsslinked tetrapeptide (A2pm->D-ala) (middle of chain) | periplasm | 3.4.16.4 | k141_19_51 | -
Murein crosslinking transpeptidase 1B:(A2pm->A2pm) (periplasm) | Two linked disacharide pentapeptide murein units (uncrosslinked, middle of chain) => D-Alanyl-D-alanine + Two disacharide linked murein units, pentapeptide corsslinked tripeptide (A2pm->A2pm) (middle of chain) | periplasm | - | k141_131_9 or k141_55_209 or k141_66_16 | -
Murein L,D-carboxypeptidase (murein5px3p) (periplasm) | H2O + Two disacharide linked murein units, pentapeptide corsslinked tripeptide (A2pm->A2pm) (middle of chain) => D-Alanyl-D-alanine + Two disacharide linked murein units, tripeptide crosslinked tripeptide (A2pm->A2pm) (middle of chain) | periplasm | 3.4.17.13 | - | -
Murein D,D-carboxypeptidase (murein5p5p) (periplasm) | H2O + Two linked disacharide pentapeptide murein units (uncrosslinked, middle of chain) => D-Alanine + Two linked disacharide pentapeptide and tetrapeptide murein units (uncrosslinked, middle of chain) | periplasm | 3.4.16.4 | k141_19_51 | -
Murein D,D-carboxypeptidase (murein5p4p) (periplasm) | H2O + Two linked disacharide pentapeptide and tetrapeptide murein units (uncrosslinked, middle of chain) => D-Alanine + Two linked disacharide tetrapeptide murein units (uncrosslinked, middle of chain) | periplasm | 3.4.16.4 | k141_19_51 | -
Murein polymerizing transglycosylase 2 (three linked units) | Two linked disacharide pentapeptide murein units (uncrosslinked, middle of chain) [periplasm] + Undecaprenyl-diphospho-N-acetylmuramoyl-(N-acetylglucosamine)-L-ala-D-glu-meso-2,6-diaminopimeloyl-D-ala-D-ala [cytosol] => H+ [cytosol] + Three linked disacharide pentapeptide murein units (uncrosslinked, middle of chain) [periplasm] + Undecaprenyl diphosphate [cytosol] | several | - | k141_111_265 or k141_29_138 or k141_55_209 or k141_66_16 or k141_73_51 or (k141_111_265 and k141_29_138) or (k141_111_265 and k141_55_209) or (k141_111_265 and k141_66_16) | -
Murein crosslinking transpeptidase 1A:(A2pm->D-ala) (periplasm) | Three linked disacharide pentapeptide murein units (uncrosslinked, middle of chain) => 2 D-Alanine + Three disacharide linked murein units (pentapeptide crosslinked tetrapeptide (A2pm->D-ala) tetrapeptide corsslinked tetrapeptide (A2pm->D-ala)) (middle of chain) | periplasm | - | k141_111_260 or k141_131_9 or k141_55_209 or k141_66_16 or (k141_131_9 and k141_55_209) or (k141_131_9 and k141_66_16) | -
Murein D,D-carboxypeptidase (murein5px4px4p) (periplasm) | H2O + Three disacharide linked murein units (pentapeptide crosslinked tetrapeptide (A2pm->D-ala) tetrapeptide corsslinked tetrapeptide (A2pm->D-ala)) (middle of chain) => D-Alanine + Three disacharide linked murein units (tetrapeptide crosslinked tetrapeptide (A2pm->D-ala) & tetrapeptide corsslinked tetrapeptide (A2pm->D-ala)) (middle of chain) | periplasm | 3.4.16.4 | k141_19_51 | -

Genes: k141_111_260, k141_131_9, k141_55_209, k141_66_16, k141_19_51, k141_111_265, k141_29_138, k141_73_51

Subsystem: Murein Biosynthesis